Cardiolipin Biosynthesis CL(18:2(9Z,12Z)/22:6(4Z,7Z,10Z,13Z,16Z,19Z)/20:5(5Z,8Z,11Z,14Z,17Z)/18:4(6Z,9Z,12Z,15Z)) (PW302554)

Organism: Mus musculus
Category: Metabolic
Propagated by homology from PW220511

Description
Cardiolipin (CL) is an important component of the inner mitochondrial membrane where it constitutes about 20% of the total lipid composition. It is essential for the optimal function of numerous enzymes that are involved in mitochondrial energy metabolism (Wikipedia). Cardiolipin biosynthesis occurs mainly in the mitochondria, but there also exists an alternative synthesis route for CDP-diacylglycerol that takes place in the endoplasmic reticulum. This second route may supplement this pathway. All membrane-localized enzymes are coloured dark green in the image. First, dihydroxyacetone phosphate (or glycerone phosphate) from glycolysis is used by the cytosolic enzyme glycerol-3-phosphate dehydrogenase [NAD(+)] to synthesize sn-glycerol 3-phosphate. Second, the mitochondrial outer membrane enzyme glycerol-3-phosphate acyltransferase esterifies an acyl-group to the sn-1 position of sn-glycerol 3-phosphate to form 1-acyl-sn-glycerol 3-phosphate (lysophosphatidic acid or LPA). Third, the enzyme 1-acyl-sn-glycerol-3-phosphate acyltransferase converts LPA into phosphatidic acid (PA or 1,2-diacyl-sn-glycerol 3-phosphate) by esterifying an acyl-group to the sn-2 position of the glycerol backbone. PA is then transferred to the inner mitochondrial membrane to continue cardiolipin synthesis. Fourth, magnesium-dependent phosphatidate cytidylyltransferase catalyzes the conversion of PA into CDP-diacylglycerol. Fifth, CDP-diacylglycerol--glycerol-3-phosphate 3-phosphatidyltransferase synthesizes phosphatidylglycerophosphate (PGP). Sixth, phosphatidylglycerophosphatase and protein-tyrosine phosphatase dephosphorylates PGP to form phosphatidylglycerol (PG). Last, cardiolipin synthase catalyzes the synthesis of cardiolipin by transferring a phosphatidyl group from a second CDP-diacylglycerol to PG. It requires a divalent metal cation cofactor.

Proteins
Glycerol-3-phosphate dehydrogenase [NAD(+)], cytoplasmic (Gpd1, P13707); Glycerol-3-phosphate dehydrogenase [NAD(+)], cytoplasmic (Gpd1, Q5DTS5); 1-Acyl-sn-glycerol-3-phosphate acyltransferase epsilon (Agpat5, Q9D1E8); 1-acyl-sn-glycerol-3-phosphate acyltransferase epsilon (Agpat5, Q8CGN6); Phosphatidate cytidylyltransferase 2 (Cds2, Q99L43); Phosphatidate cytidylyltransferase 2 (Cds2, Q6NSU1); CDP-diacylglycerol--glycerol-3-phosphate 3-phosphatidyltransferase, mitochondrial (Pgs1, Q8BHF7); CDP-diacylglycerol--glycerol-3-phosphate 3-phosphatidyltransferase, mitochondrial (Pgs1, Q8R4R7); Phosphatidylglycerophosphatase and protein-tyrosine phosphatase 1 (Ptpmt1, Q66GT5); Phosphatidylglycerophosphatase and protein-tyrosine phosphatase 1 (Ptpmt1, Q9D622); Glycerol-3-phosphate acyltransferase; Cardiolipin synthase

Genes in the diagram
Gpam, Crls1

Metabolites
CDP-DG(18:2(9Z,12Z)/22:6(4Z,7Z,10Z,13Z,16Z,19Z)); Coenzyme A; Cytidine monophosphate; Cytidine triphosphate; Dihydroxyacetone phosphate; Docosahexaenoyl-CoA; Glycerol 3-phosphate; Hydrogen Ion; Linoleoyl-CoA; LysoPA(18:2(9Z,12Z)/0:0); NAD; NADH; PA(18:2(9Z,12Z)/22:6(4Z,7Z,10Z,13Z,16Z,19Z)); PG(16:0/16:0); PGP(18:2(9Z,12Z)/22:6(4Z,7Z,10Z,13Z,16Z,19Z)); Phosphate; Pyrophosphate; Water

Reactions among these elements
1. Dihydroxyacetone phosphate + NADH => Glycerol 3-phosphate + NAD; catalysed by Glycerol-3-phosphate dehydrogenase [NAD(+)], cytoplasmic (Gpd1)
2. Linoleoyl-CoA + Glycerol 3-phosphate => Coenzyme A + LysoPA(18:2(9Z,12Z)/0:0); catalysed by Glycerol-3-phosphate acyltransferase (Gpam), glycerol-3-phosphate acyltransferase
3. LysoPA(18:2(9Z,12Z)/0:0) + Docosahexaenoyl-CoA => PA(18:2(9Z,12Z)/22:6(4Z,7Z,10Z,13Z,16Z,19Z)) + Coenzyme A; catalysed by 1-Acyl-sn-glycerol-3-phosphate acyltransferase epsilon (Agpat5)
4. Cytidine triphosphate + PA(18:2(9Z,12Z)/22:6(4Z,7Z,10Z,13Z,16Z,19Z)) => Pyrophosphate + CDP-DG(18:2(9Z,12Z)/22:6(4Z,7Z,10Z,13Z,16Z,19Z)); catalysed by Phosphatidate cytidylyltransferase 2 (Cds2)
5. CDP-DG(18:2(9Z,12Z)/22:6(4Z,7Z,10Z,13Z,16Z,19Z)) + Glycerol 3-phosphate => PGP(18:2(9Z,12Z)/22:6(4Z,7Z,10Z,13Z,16Z,19Z)) + Cytidine monophosphate; catalysed by CDP-diacylglycerol--glycerol-3-phosphate 3-phosphatidyltransferase, mitochondrial (Pgs1)